One subsystem of GCA_000011065.1 (dienerlab/2026_strain_course), a genome-scale metabolic model of an organism or community that the file does not name: 3 reactions and 1 gene.

reaction | equation | compartment | EC | gene rule | PMID
Propanoate:CoA ligase (AMP-forming) | ATP + CoA + Propionate -> H+ + AMP + PPi + Propionyl-CoA | cytosol | 6.2.1.17 | AE015928_1_3855 | -
ATP:propanoate adenylyltransferase | ATP + Propionate -> PPi + Propionyladenylate | cytosol | 6.2.1.17 | AE015928_1_3855 | -
Propionyladenylate:CoA propionyltransferase | CoA + Propionyladenylate -> H+ + AMP + Propionyl-CoA | cytosol | 6.2.1.17 | AE015928_1_3855 | -

Subsystem: beta-alanine biosynthesis II